One subsystem of miBC2022_Adlercreutzia_murintestinalis_DSM112345-draft (thh32/MiMiC2), a genome-scale metabolic model of an organism or community that the file does not name: 4 reactions.

- D-glucose-6-phosphate <=> D-fructose-6-phosphate in the cytosol. D-glucose-6-phosphate aldose-ketose-isomerase (EC 5.3.1.9), no gene assigned. KEGG R00771; MetaNetX MNXR106678.
- beta-D-Glucose 6-phosphate <=> D-fructose-6-phosphate in the cytosol. beta-D-Glucose 6-phosphate ketol-isomerase (EC 5.3.1.9), no gene assigned.
- D-glucose-6-phosphate <=> beta-D-Glucose 6-phosphate in the cytosol. alpha-D-Glucose 6-phosphate ketol-isomerase (EC 5.3.1.9), no gene assigned.
- 6-O-phosphonato-alpha-D-glucopyranose <=> 6-O-phosphonato-beta-D-fructofuranose in the cytosol. alpha-D-Glucose 6-phosphate ketol-isomerase (EC 5.3.1.9), no gene assigned.

Subsystem: 1,5-anhydrofructose degradation